PlantCoreMetabolism v1.3.0 (cropsinsilico/tissue-specific-FBA-models): oxidativeethanoldegradationIII
Organism: an organism or community that the file does not name
5 reactions and 23 genes.

1. RXN66-3:NIL (RXN66_3_m), EC 1.2.1.3
   Acetaldehyde + NAD + H2O → Acetate + NADH + 2 H+  (mitochondrion)
   Genes: Glyma.18G137300 or Glyma.17G091000 or Glyma.02G034000 or Glyma.01G031500 or Glyma.06G183900 or Glyma.08G288000 or Glyma.13G170600 or Glyma.04G181100 or Glyma.19G010800

2. ACETATE--COA-LIGASE-RXN:acetate--CoA ligase (ACETATE_COA_LIGASE_RXN_p), EC 6.2.1.1
   Acetate + 0.9 ATP + 0.1 aATP + CO-A → ACETYL-COA + AMP + 0.55 PPi + 0.55 H+ + 0.45 bPPI  (plastid)
   Genes: Glyma.08G113600 or Glyma.07G242100 or Glyma.15G207200 or Glyma.07G242200 or Glyma.04G144600 or Glyma.16G044600 or Glyma.05G157600 or Glyma.08G115400 or Glyma.19G107300 or Glyma.05G155800 or Glyma.17G031800 or Glyma.06G208400 or Glyma.15G135700 or Glyma.09G029900

3. ACETATE--COA-LIGASE-RXN:acetate--CoA ligase (ACETATE_COA_LIGASE_RXN_x), EC 6.2.1.1
   Acetate + 0.65 ATP + 0.35 aATP + CO-A → 0.35 aPPI + 0.65 PPi + AMP + ACETYL-COA  (peroxisome)
   Genes: Glyma.08G113600 or Glyma.07G242100 or Glyma.15G207200 or Glyma.07G242200 or Glyma.04G144600 or Glyma.16G044600 or Glyma.05G157600 or Glyma.08G115400 or Glyma.19G107300 or Glyma.05G155800 or Glyma.17G031800 or Glyma.06G208400 or Glyma.15G135700 or Glyma.09G029900

4. RXN66-1:NIL (RXN66_1_c), EC 1.11.1.6
   Ethanol + HYDROGEN-PEROXIDE → Acetaldehyde + 2 H2O  (cytoplasm)

5. RXN66-3:NIL (RXN66_3_c), EC 1.2.1.3
   NAD + H2O + Acetaldehyde → NADH + Acetate + 2 H+  (cytoplasm)
   Genes: Glyma.18G137300 or Glyma.17G091000 or Glyma.02G034000 or Glyma.01G031500 or Glyma.06G183900 or Glyma.08G288000 or Glyma.13G170600 or Glyma.04G181100 or Glyma.19G010800

Genes: Glyma.18G137300, Glyma.17G091000, Glyma.02G034000, Glyma.01G031500, Glyma.06G183900, Glyma.08G288000, Glyma.13G170600, Glyma.04G181100, Glyma.19G010800, Glyma.08G113600, Glyma.07G242100, Glyma.15G207200, Glyma.07G242200, Glyma.04G144600, Glyma.16G044600, Glyma.05G157600, Glyma.08G115400, Glyma.19G107300, Glyma.05G155800, Glyma.17G031800, Glyma.06G208400, Glyma.15G135700, Glyma.09G029900